Cardiolipin Biosynthesis CL(16:0/16:0/18:3(6Z,9Z,12Z)/20:4(8Z,11Z,14Z,17Z)) (SMP0083432, PW084450)

Organism: Caenorhabditis elegans
Category: Metabolite Pathway / Metabolic

Summary
Cardiolipin (CL) is an important component of the inner mitochondrial membrane where it constitutes about 20% of the total lipid composition. It is essential for the optimal function of numerous enzymes that are involved in mitochondrial energy metabolism (Wikipedia). Cardiolipin biosynthesis occurs mainly in the mitochondria, but there also exists an alternative synthesis route for CDP-diacylglycerol that takes place in the endoplasmic reticulum. This second route may supplement this pathway. All membrane-localized enzymes are coloured dark green in the image. First, dihydroxyacetone phosphate (or glycerone phosphate) from glycolysis is used by the cytosolic enzyme glycerol-3-phosphate dehydrogenase [NAD(+)] to synthesize sn-glycerol 3-phosphate. Second, the mitochondrial outer membrane enzyme glycerol-3-phosphate acyltransferase esterifies an acyl-group to the sn-1 position of sn-glycerol 3-phosphate to form 1-acyl-sn-glycerol 3-phosphate (lysophosphatidic acid or LPA). Third, the enzyme 1-acyl-sn-glycerol-3-phosphate acyltransferase converts LPA into phosphatidic acid (PA or 1,2-diacyl-sn-glycerol 3-phosphate) by esterifying an acyl-group to the sn-2 position of the glycerol backbone. PA is then transferred to the inner mitochondrial membrane to continue cardiolipin synthesis. Fourth, magnesium-dependent phosphatidate cytidylyltransferase catalyzes the conversion of PA into CDP-diacylglycerol. Fifth, CDP-diacylglycerol--glycerol-3-phosphate 3-phosphatidyltransferase synthesizes phosphatidylglycerophosphate (PGP). Sixth, phosphatidylglycerophosphatase and protein-tyrosine phosphatase dephosphorylates PGP to form phosphatidylglycerol (PG). Last, cardiolipin synthase catalyzes the synthesis of cardiolipin by transferring a phosphatidyl group from a second CDP-diacylglycerol to PG.

Proteins
Probable glycerol-3-phosphate dehydrogenase 2 (gpdh-2, P34517); Probable cardiolipin synthase (CMP-forming) (crls-1, O01916); Uncharacterized protein (F13D11.3, Q19388); CDP-diacylglycerol--glycerol-3-phosphate 3-phosphatidyltransferase (pgs-1, Q9BL79); Phosphatidate cytidylyltransferase (cdgs-1, P53439); Putative 1-acyl-sn-glycerol-3-phosphate acyltransferase acl-1 (acl-1, Q93841); Probable glycerol-3-phosphate acyltransferase, mitochondrial (acl-6, Q22949)

Metabolites
CDP-DG(16:0/16:0); CDP-DG(18:3(6Z,9Z,12Z)/20:4(8Z,11Z,14Z,17Z)); CL(16:0/16:0/18:3(6Z,9Z,12Z)/20:4(8Z,11Z,14Z,17Z)); Coenzyme A; Cytidine monophosphate; Cytidine triphosphate; Dihydroxyacetone phosphate; Glycerol 3-phosphate; Hydrogen Ion; LPA(16:0/0:0); NAD; NADH; PA(16:0/16:0); PG(16:0/16:0); PGP(16:0/16:0); Palmityl-CoA; Phosphate; Pyrophosphate; Water

Reactions
1. NADH + Dihydroxyacetone phosphate + Hydrogen Ion => NAD + Glycerol 3-phosphate; catalyst: Glycerol-3-phosphate dehydrogenase [NAD(+)], cytoplasmic (gpdh-2)
2. Palmityl-CoA + Glycerol 3-phosphate => Coenzyme A + LPA(16:0/0:0); catalyst: Probable glycerol-3-phosphate acyltransferase, mitochondrial (acl-6)
3. Palmityl-CoA + LPA(16:0/0:0) => Coenzyme A + PA(16:0/16:0); catalyst: Putative 1-acyl-sn-glycerol-3-phosphate acyltransferase acl-1 (acl-1)
4. Transport: PA(16:0/16:0) [Mitochondrial Outer Membrane] => PA(16:0/16:0) [Mitochondrial Inner Membrane]
5. Cytidine triphosphate + PA(16:0/16:0) => Pyrophosphate + CDP-DG(16:0/16:0); catalyst: Phosphatidate cytidylyltransferase (cdgs-1); EC 2.7.7.41
6. Glycerol 3-phosphate + CDP-DG(16:0/16:0) => Cytidine monophosphate + PGP(16:0/16:0); catalyst: CDP-diacylglycerol--glycerol-3-phosphate 3-phosphatidyltransferase (pgs-1); EC 2.7.8.5
7. Water + PGP(16:0/16:0) => PG(16:0/16:0) + Phosphate; catalyst: Uncharacterized protein (F13D11.3)
8. PG(16:0/16:0) + CDP-DG(18:3(6Z,9Z,12Z)/20:4(8Z,11Z,14Z,17Z)) => CL(16:0/16:0/18:3(6Z,9Z,12Z)/20:4(8Z,11Z,14Z,17Z)) + Cytidine monophosphate; catalyst: Probable cardiolipin synthase (CMP-forming) (crls-1)

Linked pathways
Glycolysis via Dihydroxyacetone phosphate

References
PMID 22409430, PMID 28978773, PMID 26121959, PMID 7906398, PMID 9851916, PMID 24449268